RNA degradation - Rhodococcus sp. P1Y
KEGG pathway rhop03018
Organism: Rhodococcus sp. P1Y (Prokaryotes > Bacteria > Actinomycetota > Rhodococcus)
The steps and any description are KEGG's general ones. This genome's genes are matched to them by orthology.
Class: Genetic Information Processing > Folding, sorting and degradation

The correct processing, quality control and turnover of cellular RNA molecules are critical to many aspects in the expression of genetic information. In eukaryotes, two major pathways of mRNA decay exist and both pathways are initiated by poly(A) shortening of the mRNA. In the 5' to 3' pathway, this is followed by decapping which then permits the 5' to 3' exonucleolytic degradation of transcripts. In the 3' to 5' pathway, the exosome, a large multisubunit complex, plays a key role. The exosome exists in archaeal cells, too. In bacteria, endoribonuclease E, a key enzyme involved in RNA decay and processing, organizes a protein complex called degradosome. RNase E or R interacts with the phosphate-dependent exoribonuclease polynucleotide phosphorylase, DEAD-box helicases, and additional factors in the RNA-degrading complex.

Genes:
* D8W71_19950: Rne/Rng family ribonuclease [K08300; EC 3.1.26.12]
* D8W71_11155: phosphopyruvate hydratase [K01689; EC 4.2.1.11]
* D8W71_15400: polyribonucleotide nucleotidyltransferase [K00962; EC 2.7.7.8]
* D8W71_19900: ATP-dependent DNA helicase RecQ [K03654; EC 5.6.2.4]
* D8W71_22890: transcription termination factor Rho [K03628]
* D8W71_15610: ribonuclease J [K12574; EC 3.1.-.-]
* dnaK (D8W71_07475): molecular chaperone DnaK [K04043]
* groL (D8W71_13135): chaperonin GroEL [K04077; EC 5.6.1.7]
* groL (D8W71_25805): chaperonin GroEL [K04077; EC 5.6.1.7]
* D8W71_14800: RNA degradosome polyphosphate kinase [K00937; EC 2.7.4.1]
* ppk2 (D8W71_10320): polyphosphate kinase 2 [K22468; EC 2.7.4.34]
* ppk2 (D8W71_25695): polyphosphate kinase 2 [K22468; EC 2.7.4.34]
* D8W71_03705: CCA tRNA nucleotidyltransferase [K00974; EC 2.7.7.72, 3.1.3.-, 3.1.4.-]
